One subsystem of Helicobacter_pylori_26695_SEED_model (dengxiao01/model_contorl), a genome-scale metabolic model of Helicobacter pylori 26695: 1 reaction.
The model file names no subsystems; reactions are grouped by the subsystem or pathway that their identifiers have in BiGG, VMH, KEGG or MetaCyc, so a group may be only a fragment of its pathway.

Boundary reactions, extracellular region, both ways: L-glutamate.

Subsystem: Transport, Lysosomal